# Bacterial chemotaxis - Helicobacter pylori F16
KEGG pathway hef02030
Organism: Helicobacter pylori F16 (Prokaryotes > Bacteria > Campylobacterota > Helicobacter)
Genes are placed on KEGG's reference pathway by orthology. The organism may not use every step.
Class: Cellular Processes > Cell motility

Chemotaxis is the process by which cells sense chemical gradients in their environment and then move towards more favorable conditions. In chemotaxis, events at the receptors control autophosphorylation of the CheA histidine kinase, and the phosphohistidine is the substrate for the response regulator CheY, which catalyzes the transfer of the phosphoryl group to a conserved aspartate. The resulting CheY-P can interact with the switch mechanism in the motor. This interaction causes a change in behavior, such as in direction or speed of rotation of flagella.

Interactions and regulation (reference wiring, genes placed by orthology):
* Key: -> activation, -| inhibition, => induced expression, =| repressed expression, --- binding, -+- dissociation, ..> indirect effect, -/- lost interaction, ... state change.
* tlpA/mcpB/HPF16_0095 [mcp] -> the complex of cheW + cheA
* cheA -> cheY; cheV/cheV_2/cheV-2 (phosphorylation)
* cheY ..> the complex of fliN/fliY + fliM + fliG
* the complex of fliN/fliY + fliM + fliG ..> the complex of motA + motB
* fliN/fliY -| cheY (dephosphorylation)
* Dipeptide -> dppA

Genes:
* HPF16_0095: methyl-accepting chemotaxis transducer [K03406]
* tlpA (HPF16_0112): methyl-accepting chemotaxis protein [K03406]
* mcpB (HPF16_0116): methyl-accepting chemotaxis protein [K03406]
* dppA (HPF16_0306): periplasmic dipeptide-binding protein [K12368]
* cheA (HPF16_1004): autophosphorylating histidine kinase [K03407; EC 2.7.13.3]
* cheW (HPF16_1005): purine-binding chemotaxis protein [K03408]
* cheY (HPF16_0384): response regulator [K03413]
* cheV (HPF16_0017): chemotaxis protein [K03415]
* cheV_2 (HPF16_0745): chemotaxis protein [K03415]
* cheV-2 (HPF16_1003): CheA-MCP interaction modulator [K03415]
* fliG (HPF16_0355): flagellar motor switch protein G [K02410]
* fliM (HPF16_0420): flagellar motor switch protein FliM [K02416]
* fliN (HPF16_0775): flagellar motor switch protein [K02417]
* fliY (HPF16_0421): flagellar motor switch protein FliY [K02417]
* motA (HPF16_0546): flagellar motor protein MotA [K02556]
* motB (HPF16_0545): flagellar motor protein MotB [K02557]
